One subsystem of GCA_001314995.1 (dienerlab/2026_strain_course), a genome-scale metabolic model of an organism or community that the file does not name: 11 reactions and 9 genes.

reaction | equation | compartment | EC | gene rule | PMID
ATP phosphohydrolase (protein-secreting) | H2O + ATP -> H+ + ADP + Phosphate | cytosol | 7.1.2.2 | CP012938_1_1291 or CP012938_1_912 or CP012938_1_1283 | -
Maltose-ABC transport | H2O [cytosol] + ATP [cytosol] + Maltose [extracellular space] -> H+ [cytosol] + Maltose [cytosol] + ADP [cytosol] + Phosphate [cytosol] | several | 3.6.3.18, 3.6.3.19, 3.A.1.1.- | CP012938_1_1283 | -
gamma-amylase (exo, acting on n=27 starch) | 26 H2O + starch (n=27, 3xalpha1-6, 23xalpha1-4)-e0 -> 27 D-Glucose | extracellular space | 3.2.1.3 | CP012938_1_2387 or CP012938_1_3745 or CP012938_1_4692 or CP012938_1_9 or CP012938_1_945 | -
Pullulanase (exo, acting on n27-Starch with 3 alpha1-4 bonds) | 3 H2O + starch (n=27, 3xalpha1-6, 23xalpha1-4)-e0 -> 2 Amylotriose + Maltotridecaose-e0 + Maltooctaose-e0 | extracellular space | 3.2.1.41 | CP012938_1_1703 | -
ATP phosphohydrolase (disaccharide-importing) | H2O [cytosol] + ATP [cytosol] + Amylotriose [extracellular space] -> H+ [cytosol] + ADP [cytosol] + Phosphate [cytosol] + Amylotriose [cytosol] | several | 7.5.2.1 | CP012938_1_1283 | -
gamma-amylase (exo, acting on Maltooctaose) | 7 H2O + Maltooctaose-e0 -> 8 D-Glucose | extracellular space | 3.2.1.3 | CP012938_1_2387 or CP012938_1_3745 or CP012938_1_4692 or CP012938_1_9 or CP012938_1_945 | -
gamma-amylase (exo, acting on maltotridecaose) | 12 H2O + Maltotridecaose-e0 -> 13 D-Glucose | extracellular space | 3.2.1.3 | CP012938_1_2387 or CP012938_1_3745 or CP012938_1_4692 or CP012938_1_9 or CP012938_1_945 | -
Pullulanase (exo, acting on n19-Starch with 3 alpha1-4 bonds) | 3 H2O + starch (n=19, 3xalpha1-6, 15xalpha1-4)-e0 -> 2 D-Glucose + Maltoundecaose-e0 + Maltohexaose-e0 | extracellular space | 3.2.1.41 | CP012938_1_1703 | -
gamma-amylase (exo, acting on Maltoundecaose) | 10 H2O + Maltoundecaose-e0 -> 11 D-Glucose | extracellular space | 3.2.1.3 | CP012938_1_2387 or CP012938_1_3745 or CP012938_1_4692 or CP012938_1_9 or CP012938_1_945 | -
gamma-amylase (exo, acting on Maltohexaose) | 5 H2O + Maltohexaose-e0 -> 6 D-Glucose | extracellular space | 3.2.1.3 | CP012938_1_2387 or CP012938_1_3745 or CP012938_1_4692 or CP012938_1_9 or CP012938_1_945 | -
gamma-amylase (exo, acting on n=19 starch) | 18 H2O + starch (n=19, 3xalpha1-6, 15xalpha1-4)-e0 -> 19 D-Glucose | extracellular space | 3.2.1.3 | CP012938_1_2387 or CP012938_1_3745 or CP012938_1_4692 or CP012938_1_9 or CP012938_1_945 | -

Genes: CP012938_1_1291, CP012938_1_912, CP012938_1_1283, CP012938_1_2387, CP012938_1_3745, CP012938_1_4692, CP012938_1_9, CP012938_1_945, CP012938_1_1703

Subsystem: EXC-STARCH-N27